SRR9220178.asm1 (Gibbons-Lab/2021_microbiome_course_data): Transport, Outer Membrane
Organism: an organism or community that the file does not name
11 reactions.
The model file names no subsystems; reactions are grouped by the subsystem or pathway that their identifiers have in BiGG, VMH, KEGG or MetaCyc, so a group may be only a fragment of its pathway.

reaction | equation | compartment | EC | gene rule | PMID
14GLUCANtexi: 1,4-alpha-D-glucan transport via diffusion (extracellular to periplasm) irreversible | 1,4-alpha-D-glucan [extracellular space] → 1,4-alpha-D-glucan [periplasm] | several | 2.4.1.161 | - | -
5APTNtex: D amino valeric acid transport via diffusion  extracellular to periplasm | 5-Aminopentanoate [extracellular space] ⇌ 5-Aminopentanoate [periplasm] | several | - | - | -
CELLex: Cellulose export system | Cellulose (n=4 repeating units) [periplasm] → Cellulose (n=4 repeating units) [extracellular space] | several | - | - | -
FE3DCITtonex: Ferric-dicitrate transport via ton system (extracellular) | Fe(III)dicitrate [extracellular space] + H+ [periplasm] → Fe(III)dicitrate [periplasm] + H+ [cytosol] | several | - | - | -
FEENTERtonex: Fe-enterobactin transport via ton system (extracellular) | Fe-enterobactin [extracellular space] + H+ [periplasm] → Fe-enterobactin [periplasm] + H+ [cytosol] | several | - | - | -
HDCAtexi: Hexadecanoate transport via facilitated irreversible diffusion (extracellular to periplasm) | Hexadecanoate (n-C16:0) [extracellular space] → Hexadecanoate (n-C16:0) [periplasm] | several | - | - | -
MALTtexi: MaltoseMaltotriose transport via diffusion (extracellular to periplasm) irreversible | Maltose [extracellular space] → Maltose [periplasm] | several | - | - | -
OCDCAtexi: Octadecanoate transport via facilitated irreversible diffusion (extracellular to periplasm) | Octadecanoate (n-C18:0) [extracellular space] → Octadecanoate (n-C18:0) [periplasm] | several | - | - | -
OCDCEAtexi: Octadecenoate (n-C18:1) transport via facilitated irreversible diffusion (extracellular to periplasm) | Octadecenoate (n-C18:1) [extracellular space] → Octadecenoate (n-C18:1) [periplasm] | several | - | - | -
SALCHS4FEtonex: Salmochelin S4 Fe III transport via ton system extracellular | H+ [periplasm] + Salmochelin-S4-Fe-III [extracellular space] → H+ [cytosol] + Salmochelin-S4-Fe-III [periplasm] | several | - | - | -
TTDCAtexi: Tetradecanoate transport via facilitated irreversible diffusion (extracellular to periplasm) | Tetradecanoate (n-C14:0) [extracellular space] → Tetradecanoate (n-C14:0) [periplasm] | several | - | - | -